Oxidative Phosphorylation in an organism or community that the file does not name
Subsystem of iECO103_1326 (pascalaldo/bigg_models_data), a genome-scale metabolic model of an organism or community that the file does not name. It holds 45 reactions and 84 genes.
The model file names no subsystems; reactions are grouped by the subsystem or pathway that their identifiers have in BiGG, VMH, KEGG or MetaCyc, so a group may be only a fragment of its pathway.

reaction | equation | compartment | EC | gene rule | PMID
ATPS4rpp: ATP synthase (four protons for one ATP) (periplasm) | ADP [cytosol] + 4 H+ [periplasm] + Phosphate [cytosol] <=> ATP [cytosol] + H2O [cytosol] + 3 H+ [cytosol] | several | 3.6.3.14 | ((ECO103_4422 and ECO103_4421 and ECO103_4420) and (ECO103_4427 and ECO103_4426 and ECO103_4425 and ECO103_4424 and ECO103_4423) and ECO103_4419) or ((ECO103_4422 and ECO103_4421 and ECO103_4420) and (ECO103_4427 and ECO103_4426 and ECO103_4425 and ECO103_4424 and ECO103_4423)) | -
CRNBTCT: gamma-butyrobetainyl-CoA: carnitine CoA transferase | gamma-butyrobetainyl-CoA + L-Carnitine <=> L-Carnitinyl-CoA + gamma-butyrobetaine | cytosol | 2.8.3.21 | ECO103_0040 | -
CRNCAR: carnitine-CoA racemase | L-Carnitinyl-CoA <=> D-carnitinyl-CoA | cytosol | 5.1.1 | ECO103_0038 | -
CRNCBCT: crotonobetainyl-CoA: carnitine CoA transferase | L-Carnitine + crotonobetainyl-CoA <=> L-Carnitinyl-CoA + crotonobetaine | cytosol | 2.8.3.21 | ECO103_0040 | -
CRNCDH: Carnityl-CoA dehydratse | L-Carnitinyl-CoA <=> crotonobetainyl-CoA + H2O | cytosol | 4.2.1.149 | ECO103_0038 | -
CTBTCAL2: Crotonobetaine-CoA Ligase | ATP + Coenzyme A + crotonobetaine => ADP + crotonobetainyl-CoA + Phosphate | cytosol | - | ECO103_0039 | -
CRNCAL2: Carnitine-CoA Ligase | ATP + Coenzyme A + L-Carnitine => ADP + L-Carnitinyl-CoA + Phosphate | cytosol | - | ECO103_0039 | -
CRNDCAL2: D-Carnitine-CoA Ligase | ATP + Coenzyme A + D-Carnitine => ADP + D-carnitinyl-CoA + Phosphate | cytosol | - | ECO103_0039 | -
CYTBDpp: cytochrome oxidase bd (ubiquinol-8: 2 protons) (periplasm) | 2 H+ [cytosol] + 0.5 O2 [cytosol] + Ubiquinol-8 [cytosol] => H2O [cytosol] + 2 H+ [periplasm] + Ubiquinone-8 [cytosol] | several | - | ECO103_1023 and ECO103_1024 | -
CYTBO3_4pp: cytochrome oxidase bo3 (ubiquinol-8: 4 protons) (periplasm) | 4 H+ [cytosol] + 0.5 O2 [cytosol] + Ubiquinol-8 [cytosol] => H2O [cytosol] + 4 H+ [periplasm] + Ubiquinone-8 [cytosol] | several | - | ECO103_0406 and ECO103_0407 and ECO103_0408 and ECO103_0409 | -
FDH4pp: formate dehydrogenase (quinone-8) (periplasm) | Formate [periplasm] + 2 H+ [cytosol] + Ubiquinone-8 [cytosol] => CO2 [periplasm] + H+ [periplasm] + Ubiquinol-8 [cytosol] | several | - | (ECO103_4635 and ECO103_4634 and ECO103_1603) or (ECO103_1603 and ECO103_1604 and ECO103_1605) | -
G3PD5: glycerol-3-phosphate dehydrogenase (ubiquinone-8) | Glycerol 3-phosphate + Ubiquinone-8 => Dihydroxyacetone phosphate + Ubiquinol-8 | cytosol | - | (ECO103_2710 and ECO103_2711 and ECO103_2712) or ECO103_4144 | -
GLCDpp: Glucose dehydrogenase (ubiquinone-8 as acceptor) (periplasm) | D-Glucose [periplasm] + H2O [periplasm] + Ubiquinone-8 [cytosol] => D-Gluconate [periplasm] + H+ [periplasm] + Ubiquinol-8 [cytosol] | several | - | ECO103_0124 or ECO103_0881 | -
HYD1pp: hydrogenase (ubiquinone-8: 2 protons) (periplasm) | H2 [cytosol] + 2 H+ [cytosol] + Ubiquinone-8 [cytosol] => 2 H+ [periplasm] + Ubiquinol-8 [cytosol] | several | - | (ECO103_1017 and ECO103_1018 and ECO103_1019) or (ECO103_3679 and ECO103_3680 and ECO103_3681 and ECO103_3682) or (ECO103_3257 and ECO103_3258 and ECO103_3002 and ECO103_3260 and ECO103_3261 and ECO103_3262) | -
LDH_D2: D-lactate dehydrogenase | D-Lactate + Ubiquinone-8 => Pyruvate + Ubiquinol-8 | cytosol | - | ECO103_2609 | -
POX: pyruvate oxidase | H2O + Pyruvate + Ubiquinone-8 => Acetate + CO2 + Ubiquinol-8 | cytosol | - | ECO103_0915 | -
NADH16pp: NADH dehydrogenase (ubiquinone-8 & 3 protons) (periplasm) | 4 H+ [cytosol] + Nicotinamide adenine dinucleotide - reduced [cytosol] + Ubiquinone-8 [cytosol] => 3 H+ [periplasm] + Nicotinamide adenine dinucleotide [cytosol] + Ubiquinol-8 [cytosol] | several | 1.6.5.3 | ECO103_2740 and ECO103_2741 and ECO103_2742 and ECO103_2743 and ECO103_2744 and ECO103_2745 and ECO103_2746 and ECO103_2747 and ECO103_2748 and ECO103_2749 and ECO103_2750 and ECO103_2751 and ECO103_2752 | -
NADH5: NADH dehydrogenase (ubiquinone-8 ) | H+ + Nicotinamide adenine dinucleotide - reduced + Ubiquinone-8 => Nicotinamide adenine dinucleotide + Ubiquinol-8 | cytosol | - | ECO103_1154 | -
NADPHQR2: NADPH Quinone Reductase (Ubiquinone-8) | H+ + Nicotinamide adenine dinucleotide phosphate - reduced + Ubiquinone-8 => Nicotinamide adenine dinucleotide phosphate + Ubiquinol-8 | cytosol | - | ECO103_3706 | -
NADTRHD: NAD transhydrogenase | Nicotinamide adenine dinucleotide + Nicotinamide adenine dinucleotide phosphate - reduced => Nicotinamide adenine dinucleotide - reduced + Nicotinamide adenine dinucleotide phosphate | cytosol | 1.6.1.1, 1.6.1.2, 1.6.1.3 | ECO103_4720 or (ECO103_1742 and ECO103_1743) | -
NO3R1pp: Nitrate reductase (Ubiquinol-8) (periplasm) | 2 H+ [cytosol] + Nitrate [cytosol] + Ubiquinol-8 [cytosol] => H2O [cytosol] + 2 H+ [periplasm] + Nitrite [cytosol] + Ubiquinone-8 [cytosol] | several | - | (ECO103_1595 and ECO103_1596 and ECO103_1330 and ECO103_1329) or (ECO103_1329 and ECO103_1330 and ECO103_1331 and ECO103_1332) | -
NTRIR2x: nitrite Reductase (NADH) | 5 H+ + 3 Nicotinamide adenine dinucleotide - reduced + Nitrite => 2 H2O + 3 Nicotinamide adenine dinucleotide + Ammonium | cytosol | 1.7.1.15, 1.7.1.4 | ECO103_4084 and ECO103_4085 | -
QMO2: quinol monooxygenase (Ubiquinol-8) | 2 O2 + Ubiquinol-8 => 2 H+ + 2 Superoxide anion + Ubiquinone-8 | cytosol | - | ECO103_3707 | -
SUCDi: succinate dehydrogenase (irreversible) | Ubiquinone-8 + Succinate => Fumarate + Ubiquinol-8 | cytosol | - | ECO103_0715 and ECO103_0716 and ECO103_0717 and ECO103_0718 | -
THD2pp: NAD(P) transhydrogenase (periplasm) | 2 H+ [periplasm] + Nicotinamide adenine dinucleotide - reduced [cytosol] + Nicotinamide adenine dinucleotide phosphate [cytosol] => 2 H+ [cytosol] + Nicotinamide adenine dinucleotide [cytosol] + Nicotinamide adenine dinucleotide phosphate - reduced [cytosol] | several | 1.6.1.1 | ECO103_1742 and ECO103_1743 | -
TRDR: thioredoxin reductase (NADPH) | H+ + Nicotinamide adenine dinucleotide phosphate - reduced + Oxidized thioredoxin => Nicotinamide adenine dinucleotide phosphate + Reduced thioredoxin | cytosol | 1.6.4.5, 1.8.1.9 | (ECO103_4384 and ECO103_0931) or (ECO103_0931 and ECO103_3161) | -
CYTBD2pp: cytochrome oxidase bd (menaquinol-8: 2 protons) (periplasm) | 2 H+ [cytosol] + Menaquinol 8 [cytosol] + 0.5 O2 [cytosol] => H2O [cytosol] + 2 H+ [periplasm] + Menaquinone 8 [cytosol] | several | - | ECO103_1023 and ECO103_1024 | -
FDH5pp: Formate Dehydrogenase (menaquinone-8) (periplasm) | Formate [periplasm] + 2 H+ [cytosol] + Menaquinone 8 [cytosol] => CO2 [periplasm] + H+ [periplasm] + Menaquinol 8 [cytosol] | several | - | (ECO103_1603 and ECO103_1604 and ECO103_1605) or (ECO103_4635 and ECO103_4634 and ECO103_1603) | -
DMSOR1: Dimethyl sulfoxide reductase (Menaquinol 8) | Dimethyl sulfoxide + Menaquinol 8 => Dimethyl sulfide + H2O + Menaquinone 8 | cytosol | - | ECO103_1726 and ECO103_1727 and ECO103_1728 and ECO103_1729 | -
G3PD6: glycerol-3-phosphate dehydrogenase (menaquinone-8) | Glycerol 3-phosphate + Menaquinone 8 => Dihydroxyacetone phosphate + Menaquinol 8 | cytosol | - | ECO103_2710 and ECO103_2711 and ECO103_2712 | -
NO3R2pp: Nitrate reductase (Menaquinol-8) (periplasm) | 2 H+ [cytosol] + Menaquinol 8 [cytosol] + Nitrate [cytosol] => H2O [cytosol] + 2 H+ [periplasm] + Menaquinone 8 [cytosol] + Nitrite [cytosol] | several | - | (ECO103_1595 and ECO103_1596 and ECO103_1330 and ECO103_1329) or (ECO103_1329 and ECO103_1330 and ECO103_1331 and ECO103_1332) | -
HYD2pp: Hydrogenase (menaquinone8: 2 protons) (periplasm) | H2 [cytosol] + 2 H+ [cytosol] + Menaquinone 8 [cytosol] => 2 H+ [periplasm] + Menaquinol 8 [cytosol] | several | - | (ECO103_1017 and ECO103_1018 and ECO103_1019) or (ECO103_3679 and ECO103_3680 and ECO103_3681 and ECO103_3682) | -
QMO3: quinol monooxygenase (menaquinol 8) | Menaquinol 8 + 2 O2 => 2 H+ + Menaquinone 8 + 2 Superoxide anion | cytosol | - | ECO103_3707 | -
NADH10: NADH dehydrogenase (menaquinone-8 & 0 protons) | H+ + Menaquinone 8 + Nicotinamide adenine dinucleotide - reduced => Menaquinol 8 + Nicotinamide adenine dinucleotide | cytosol | - | ECO103_1154 | -
TMAOR1: Trimethylamine N-oxide reductase (menaquinol 8) | H+ + Menaquinol 8 + Trimethylamine N-oxide => H2O + Menaquinone 8 + trimethylamine | cytosol | - | ECO103_1726 and ECO103_1727 and ECO103_1728 and ECO103_1729 | -
NADH17pp: NADH dehydrogenase (menaquinone-8 & 3 protons) (periplasm) | 4 H+ [cytosol] + Menaquinone 8 [cytosol] + Nicotinamide adenine dinucleotide - reduced [cytosol] => 3 H+ [periplasm] + Menaquinol 8 [cytosol] + Nicotinamide adenine dinucleotide [cytosol] | several | 1.6.5.3 | ECO103_2740 and ECO103_2741 and ECO103_2742 and ECO103_2743 and ECO103_2744 and ECO103_2745 and ECO103_2746 and ECO103_2747 and ECO103_2748 and ECO103_2749 and ECO103_2750 and ECO103_2751 and ECO103_2752 | -
TMAOR1pp: Trimethylamine N-oxide reductase (menaquinol 8) (periplasm) | H+ [periplasm] + Menaquinol 8 [cytosol] + Trimethylamine N-oxide [periplasm] => H2O [periplasm] + Menaquinone 8 [cytosol] + trimethylamine [periplasm] | several | - | ECO103_1041 and ECO103_1042 | -
NADPHQR3: NADPH Quinone Reductase (Menaquinone-8) | H+ + Menaquinone 8 + Nicotinamide adenine dinucleotide phosphate - reduced => Menaquinol 8 + Nicotinamide adenine dinucleotide phosphate | cytosol | - | ECO103_3706 | -
DMSOR1pp: Dimethyl sulfoxide reductase (Menaquinol 8) (periplasm) | Dimethyl sulfoxide [periplasm] + Menaquinol 8 [cytosol] => Dimethyl sulfide [periplasm] + H2O [periplasm] + Menaquinone 8 [cytosol] | several | - | - | -
G3PD7: glycerol-3-phosphate dehydrogenase (demethylmenaquinone-8) | 2-Demethylmenaquinone 8 + Glycerol 3-phosphate => 2-Demethylmenaquinol 8 + Dihydroxyacetone phosphate | cytosol | 1.1.99.5 | ECO103_2710 and ECO103_2711 and ECO103_2712 | -
TMAOR2pp: Trimethylamine N-oxide reductase (demethylmenaquinol 8) (periplasm) | 2-Demethylmenaquinol 8 [cytosol] + H+ [periplasm] + Trimethylamine N-oxide [periplasm] => 2-Demethylmenaquinone 8 [cytosol] + H2O [periplasm] + trimethylamine [periplasm] | several | - | ECO103_1041 and ECO103_1042 | -
HYD3pp: Hydrogenase (Demethylmenaquinone-8: 2 protons) (periplasm) | 2-Demethylmenaquinone 8 [cytosol] + H2 [cytosol] + 2 H+ [cytosol] => 2-Demethylmenaquinol 8 [cytosol] + 2 H+ [periplasm] | several | 1.18.99.1 | (ECO103_1017 and ECO103_1018 and ECO103_1019) or (ECO103_3679 and ECO103_3680 and ECO103_3681 and ECO103_3682) | -
NADH18pp: NADH dehydrogenase (demethylmenaquinone-8 & 3 protons) (periplasm) | 2-Demethylmenaquinone 8 [cytosol] + 4 H+ [cytosol] + Nicotinamide adenine dinucleotide - reduced [cytosol] => 2-Demethylmenaquinol 8 [cytosol] + 3 H+ [periplasm] + Nicotinamide adenine dinucleotide [cytosol] | several | 1.6.5.3 | ECO103_2740 and ECO103_2741 and ECO103_2742 and ECO103_2743 and ECO103_2744 and ECO103_2745 and ECO103_2746 and ECO103_2747 and ECO103_2748 and ECO103_2749 and ECO103_2750 and ECO103_2751 and ECO103_2752 | -
NADH9: NADH dehydrogenase (demethylmenaquinone-8 & 0 protons) | 2-Demethylmenaquinone 8 + H+ + Nicotinamide adenine dinucleotide - reduced => 2-Demethylmenaquinol 8 + Nicotinamide adenine dinucleotide | cytosol | - | ECO103_1154 | -
NADPHQR4: NADPH Quinone Reductase (2-Demethylmenaquinone-8) | 2-Demethylmenaquinone 8 + H+ + Nicotinamide adenine dinucleotide phosphate - reduced => 2-Demethylmenaquinol 8 + Nicotinamide adenine dinucleotide phosphate | cytosol | - | ECO103_3706 | -

Genes: ECO103_4422, ECO103_4421, ECO103_4420, ECO103_4427, ECO103_4426, ECO103_4425, ECO103_4424, ECO103_4423, ECO103_4419, ECO103_0040, ECO103_0039, ECO103_0038, ECO103_1023, ECO103_1024, ECO103_0406, ECO103_0407, ECO103_0408, ECO103_0409, ECO103_1726, ECO103_1727, ECO103_1728, ECO103_1729, ECO103_4635, ECO103_4634, ECO103_1603, ECO103_1604, ECO103_1605, ECO103_2710, ECO103_2711, ECO103_2712, ECO103_4144, ECO103_0124, ECO103_0881, ECO103_1017, ECO103_1018, ECO103_1019, ECO103_3679, ECO103_3680, ECO103_3681, ECO103_3682, ECO103_3257, ECO103_3258, ECO103_3002, ECO103_3260, ECO103_3261, ECO103_3262, ECO103_2609, ECO103_1154, ECO103_2740, ECO103_2741, ECO103_2742, ECO103_2743, ECO103_2744, ECO103_2745, ECO103_2746, ECO103_2747, ECO103_2748, ECO103_2749, ECO103_2750, ECO103_2751, ECO103_2752, ECO103_3706, ECO103_4720, ECO103_1742, ECO103_1743, ECO103_1595, ECO103_1596, ECO103_1330, ECO103_1329, ECO103_1331, ECO103_1332, ECO103_4084, ECO103_4085, ECO103_0915, ECO103_3707, ECO103_0715, ECO103_0716, ECO103_0717, ECO103_0718, ECO103_1041, ECO103_1042, ECO103_4384, ECO103_0931, ECO103_3161